Exchange and demand reactions in Coprococcus sp. CAG:782 (metagenomic species pangenome msp_0668)
Subsystem of Gut microbiome atlas model msp_0668, a genome-scale metabolic model of Coprococcus sp. CAG:782 (metagenomic species pangenome msp_0668). It holds 135 reactions.

Boundary reactions, boundary, both ways: Cl-; Cu2+; Mg; Ca2+; H2O; H2; Fe2+; fe3; L-Alanine; L-Arginine; L-Asparagine; L-Aspartate; L-Cysteine; L-Glutamate; L-Glutamine; L-Histidine; L-Isoleucine; L-Leucine; L-Lysine; L-Methionine; L-Phenylalanine; L-Threonine; L-Tryptophan; L-Tyrosine; L-Valine; Glycine; L-Proline; Mn2+; Co2+; Folate; H+; Zn2+; L-Serine.

Boundary reactions, boundary, closed by default: Sulfate; NH3; O2; H2S; Amylotriose; BIOT; Cytidine; Cytosine; D-Alanine; Deoxyguanosine; Deoxyinosine; Deoxyuridine; D-Serine; GLUM; Glycerol; GSH; Guanine; Homocysteine; L-Inositol; Ornithine; PPi; XAN; (R)-3-Hydroxybutanoate; 5'-Deoxyadenosine; Calomide; Cbl; Citrate; Cys-Gly; Glycolaldehyde; Maltohexaose; Methanol; N-Acetyl-D-glucosamine; PM; Putrescine; Sorbitol; Spermidine; Taurine; Thiamin; Oxidized glutathione; Adenine; Nicotinamide; D-Glutamate; N-Acetyl-D-mannosamine; Siroheme; Menaquinone 7; 2-Demethylmenaquinone 8; Menaquinone 8; Ubiquinone-8; ABEE; Neu5Ac; Nicotinamide ribonucleotide; 1,2-Diacyl-sn-glycerol dioctadecanoyl; Arabinan; Linolenate; Amylose; Linoleate; Melitose; H2O2; Sulfite.

Boundary reactions, boundary, leaves the system: Biomass; Butyrate; D-Lactate; Formate; L-Lactate; Propionate; CO2; Acetate; Succinate; (S,S)-2,3-Butanediol; Acetaldehyde; Choline; Acetoacetate; Formaldehyde; Fumarate; indol; Isovaleric acid.

Boundary reactions, boundary, enters the system: Phosphate; D-Glucose; Adenosine; AMP; Deoxyadenosine; Deoxycytidine; D-Ribose; Heme; HYXN; Inosine; LACT; L-Arabinose; Maltose; Niacin; Pyridoxal; Riboflavin; Sucrose; Thyminose; Uracil; Uridine; PAN; D-Fructose; D-Mannose; beta D-Galactose; Starch; Melibiose.